A KEGG organism pathway
Organism: Rhizobium etli bv. mimosae IE4771 (Prokaryotes > Bacteria > Alphaproteobacteria > Rhizobium)
Derived from the reference map by orthology, which does not show that the pathway is active here.

## Reaction sequence 1
(1) L-Serine <=> O-Acetyl-L-serine. L-Serine + Acetyl-CoA <=> O-Acetyl-L-serine + CoA (R00586, EC 2.3.1.30). Catalysed by serine O-acetyltransferase: cysE-1 (IE4771_CH02016), cysE-2 (IE4771_CH03949).
(2) O-Acetyl-L-serine + Hydrogen sulfide => L-Cysteine. O-Acetyl-L-serine + Hydrogen sulfide <=> L-Cysteine + Acetate (R00897, EC 2.5.1.47). Catalysed by cysteine synthase: cysB (IE4771_CH01859), cysK (IE4771_CH00358).

## Reaction sequence 2 (genes listed for only part of it)
(1) L-Aspartate => 4-Phospho-L-aspartate. ATP + L-Aspartate <=> ADP + 4-Phospho-L-aspartate (R00480, EC 2.7.2.4). Catalysed by aspartate kinase: IE4771_PB00120, lysC (IE4771_CH04071).
(2) 4-Phospho-L-aspartate => L-Aspartate 4-semialdehyde. L-Aspartate 4-semialdehyde + Orthophosphate + NADP+ <=> 4-Phospho-L-aspartate + NADPH + H+ (R02291, EC 1.2.1.11). Catalysed by aspartate-semialdehyde dehydrogenase: asd (IE4771_CH04434).
(3) L-Aspartate 4-semialdehyde <=> L-Homoserine. L-Homoserine + NAD+ <=> L-Aspartate 4-semialdehyde + NADH + H+ (R01773, EC 1.1.1.3). Catalysed by homoserine dehydrogenase: hom-2 (IE4771_CH03828), hom-1 (IE4771_CH01988). Alternatively: L-Homoserine + NADP+ <=> L-Aspartate 4-semialdehyde + NADPH + H+ (R01775, EC 1.1.1.3). Catalysed by homoserine dehydrogenase: hom-2, hom-1.
(4) L-Homoserine <=> O-Succinyl-L-homoserine. Succinyl-CoA + L-Homoserine <=> CoA + O-Succinyl-L-homoserine (R01777, EC 2.3.1.46). Catalysed by homoserine O-succinyltransferase/O-acetyltransferase: metA (IE4771_CH04369).
(5) O-Succinyl-L-homoserine => L-Cystathionine. Reaction R03260. No gene is listed for this step.
(6) From the product of step 3: L-Homoserine => O-Phospho-L-homoserine. Reaction R01771. No gene is listed for this step.
(7) O-Phospho-L-homoserine => L-Cystathionine. Reaction R13363. No gene is listed for this step.
(8) L-Cystathionine => L-Homocysteine. L-Cystathionine + H2O <=> L-Homocysteine + Ammonia + Pyruvate (R01286, EC 4.4.1.13). Catalysed by cysteine-S-conjugate beta-lyase: metC (IE4771_CH02012); cysteine-S-conjugate beta-lyase: IE4771_CH02090.
(9) L-Homocysteine => L-Methionine. 5-Methyltetrahydrofolate + L-Homocysteine <=> Tetrahydrofolate + L-Methionine (R00946, EC 2.1.1.13). Catalysed by 5-methyltetrahydrofolate--homocysteine methyltransferase: metH (IE4771_CH03170).

## Reaction sequence 3 (genes listed for only part of it)
(1) L-Methionine => S-Adenosyl-L-methionine. Orthophosphate + Diphosphate + S-Adenosyl-L-methionine <=> ATP + L-Methionine + H2O (R00177, EC 2.5.1.6). Catalysed by S-adenosylmethionine synthetase: metK (IE4771_CH00407).
(2) S-Adenosyl-L-methionine => S-Adenosyl-L-homocysteine. Reaction R04858. No gene is listed for this step.
(3) S-Adenosyl-L-homocysteine => L-Homocysteine. S-Adenosyl-L-homocysteine + H2O <=> Adenosine + L-Homocysteine (R00192, EC 3.13.2.1). Catalysed by adenosylhomocysteinase: ahcY (IE4771_CH00031).
(4) L-Serine + L-Homocysteine => L-Cystathionine. Reaction R01290. No gene is listed for this step.

## Further reactions
- 5'-Methylthioadenosine => 5-Methylthio-D-ribose. 5'-Methylthioadenosine + H2O <=> Adenine + 5-Methylthio-D-ribose (R01401, EC 3.2.2.9). Catalysed by adenosylhomocysteine nucleosidase: IE4771_CH00321.
- 5'-Methylthioadenosine => S-Methyl-5-thio-D-ribose 1-phosphate. 5'-Methylthioadenosine + Orthophosphate <=> Adenine + S-Methyl-5-thio-D-ribose 1-phosphate (R01402, EC 2.4.2.28). Catalysed by purine-nucleoside/S-methyl-5'-thioadenosine phosphorylase / adenosine deaminase: IE4771_CH03277.
- 4-Methylthio-2-oxobutanoic acid => L-Methionine. 4-Methylthio-2-oxobutanoic acid + L-Glutamate <=> L-Methionine + 2-Oxoglutarate (R07396, EC 2.6.1.57). Catalysed by aromatic-amino-acid transaminase: IE4771_PD00279.
- S-Adenosyl-L-homocysteine => S-Ribosyl-L-homocysteine. S-Adenosyl-L-homocysteine + H2O <=> S-Ribosyl-L-homocysteine + Adenine (R00194, EC 3.2.2.9). Catalysed by adenosylhomocysteine nucleosidase: IE4771_CH00321.
- L-Methionine => Methanethiol. L-Methionine + H2O <=> Methanethiol + Ammonia + 2-Oxobutanoate (R00654, EC 4.4.1.11). Catalysed by methionine-gamma-lyase: mdeA (IE4771_PD00026).
- Methanethiol => L-Methionine. O-Acetyl-L-homoserine + Methanethiol <=> L-Methionine + Acetate (R00651, EC 2.5.1.49). Catalysed by O-acetylhomoserine (thiol)-lyase: IE4771_CH01626.
- S-Adenosyl-L-methionine => N-Acyl-L-homoserine lactone + 5'-Methylthioadenosine. Acyl-[acyl-carrier protein] + S-Adenosyl-L-methionine <=> Acyl-carrier protein + 5'-Methylthioadenosine + N-Acyl-L-homoserine lactone (R08940, EC 2.3.1.184). Catalysed by acyl homoserine lactone synthase: raiI-1 (IE4771_CH03188); acyl homoserine lactone synthase: raiI-2 (IE4771_PD00500); acyl homoserine lactone synthase: traI-2 (IE4771_PB00397), traI-1 (IE4771_PA00226).
- L-Homoserine => O-Acetyl-L-homoserine. Acetyl-CoA + L-Homoserine <=> CoA + O-Acetyl-L-homoserine (R01776, EC 2.3.1.31). Catalysed by homoserine O-succinyltransferase/O-acetyltransferase: metA.
- O-Acetyl-L-homoserine => L-Homocysteine. O-Acetyl-L-homoserine + Hydrogen sulfide <=> L-Homocysteine + Acetate (R01287, EC 2.5.1.49). Catalysed by O-acetylhomoserine (thiol)-lyase: IE4771_CH01626.
- O-Acetyl-L-homoserine => L-Homocysteine. O-Acetyl-L-homoserine + Thiosulfate + Thioredoxin + H+ <=> L-Homocysteine + Sulfite + Thioredoxin disulfide + Acetate (R02026). Catalysed by O-acetylhomoserine (thiol)-lyase: IE4771_CH01626.
- 2-Oxobutanoate <=> (S)-2-Aminobutanoate. (S)-2-Aminobutanoate + 2-Oxoglutarate <=> 2-Oxobutanoate + L-Glutamate (R10991, EC 2.6.1.42). Catalysed by branched-chain amino acid aminotransferase: ilvE (IE4771_CH02897), IE4771_CH01263.
- (S)-2-Aminobutanoate => gamma-L-Glutamyl-L-2-aminobutyrate. ATP + L-Glutamate + (S)-2-Aminobutanoate <=> ADP + Orthophosphate + gamma-L-Glutamyl-L-2-aminobutyrate (R10993, EC 6.3.2.2). Catalysed by glutamate---cysteine ligase: gsh (IE4771_CH00838).
- gamma-L-Glutamyl-L-2-aminobutyrate => Ophthalmate. ATP + gamma-L-Glutamyl-L-2-aminobutyrate + Glycine <=> ADP + Orthophosphate + Ophthalmate (R10994, EC 6.3.2.3). Catalysed by glutathione synthase: gshB (IE4771_CH00346).
- O-Succinyl-L-homoserine => L-Homocysteine. O-Succinyl-L-homoserine + Hydrogen sulfide <=> L-Homocysteine + Succinate (R01288, EC 2.5.1.-). Catalysed by O-succinylhomoserine sulfhydrylase: metZ (IE4771_CH00588).
- L-Cysteine <=> Pyruvate. L-Cysteine + H2O <=> Hydrogen sulfide + Pyruvate + Ammonia (R00782, EC 4.4.1.13). Catalysed by cysteine-S-conjugate beta-lyase: metC; cysteine-S-conjugate beta-lyase: IE4771_CH02090.
- 3-Sulfino-L-alanine => 3-Sulfinylpyruvate. 3-Sulfino-L-alanine + 2-Oxoglutarate <=> 3-Sulfinylpyruvate + L-Glutamate (R02619, EC 2.6.1.1). Catalysed by aspartate aminotransferase: aatA-2 (IE4771_PE00652), aatA-1 (IE4771_CH03255).
- Mercaptopyruvate => Pyruvate. Mercaptopyruvate + Thioredoxin <=> Hydrogen sulfide + Pyruvate + Thioredoxin disulfide (R03105, EC 2.8.1.2). Catalysed by thiosulfate/3-mercaptopyruvate sulfurtransferase: sseA (IE4771_CH01857).
- L-Cysteine <=> Mercaptopyruvate. L-Cysteine + 2-Oxoglutarate <=> Mercaptopyruvate + Glutamate (R00896, EC 2.6.1.1). Catalysed by aspartate aminotransferase: aatA-2, aatA-1.
- L-Cysteate <=> 3-Sulfopyruvate. L-Cysteate + 2-Oxoglutarate <=> 3-Sulfopyruvate + L-Glutamate (R02433, EC 2.6.1.1). Catalysed by aspartate aminotransferase: aatA-2, aatA-1.
- L-Cystine => Thiocysteine. L-Cystine + H2O <=> Pyruvate + Ammonia + Thiocysteine (R02408, EC 4.4.1.13). Catalysed by cysteine-S-conjugate beta-lyase: metC; cysteine-S-conjugate beta-lyase: IE4771_CH02090.
- L-Serine => Dehydroalanine. L-Serine <=> Dehydroalanine + H2O (R00590, EC 4.3.1.17). Catalysed by L-serine dehydratase: sdaA (IE4771_CH02318); L-serine/L-threonine ammonia-lyase: IE4771_CH04429.
- O-Phospho-L-serine <=> 3-Phosphonooxypyruvate. O-Phospho-L-serine + 2-Oxoglutarate <=> 3-Phosphonooxypyruvate + L-Glutamate (R04173, EC 2.6.1.52). Catalysed by phosphoserine aminotransferase: serC (IE4771_CH03745).
- 3-Phosphonooxypyruvate <=> 3-Phospho-D-glycerate. 3-Phospho-D-glycerate + NAD+ <=> 3-Phosphonooxypyruvate + NADH + H+ (R01513, EC 1.1.1.95). Catalysed by D-3-phosphoglycerate dehydrogenase / 2-oxoglutarate reductase: IE4771_CH00807, IE4771_PD00388, serA-2 (IE4771_PA00044), serA-1 (IE4771_CH03744), IE4771_CH02340.
- O-Phospho-L-serine => L-Cysteine. O-Phospho-L-serine + Hydrogen sulfide <=> L-Cysteine + Orthophosphate (R07274, EC 2.5.1.47). Catalysed by cysteine synthase: cysB, cysK.
- 1-Aminocyclopropane-1-carboxylate => 2-Oxobutanoate. 1-Aminocyclopropane-1-carboxylate + H2O <=> 2-Oxobutanoate + Ammonia (R00997, EC 3.5.99.7). Catalysed by 1-aminocyclopropane-1-carboxylate deaminase: acdS (IE4771_PB00118).
- (2R)-3-Sulfolactate <=> 3-Sulfopyruvate. (2R)-3-Sulfolactate + NAD+ <=> 3-Sulfopyruvate + NADH + H+ (R07136, EC 1.1.1.37). Catalysed by malate dehydrogenase: mdh (IE4771_CH04217).

Name of this pathway: Cysteine and methionine metabolism - Rhizobium etli bv. mimosae IE4771
KEGG pathway rei00270
Class: Metabolism > Amino acid metabolism

## Modules complete in this genome
- Cysteine biosynthesis, serine => cysteine (M00021)
